A KEGG organism pathway
Organism: Bacillus licheniformis DSM 13 = ATCC 14580 (Prokaryotes > Bacteria > Bacilli > Bacillus)
Projected from a reference pathway through KEGG orthologs, so not all of it need apply to this organism.

Reaction sequence 1
Step 1: D-Fructose 6-phosphate => D-Glucosamine 6-phosphate. L-Glutamine + D-Fructose 6-phosphate <=> L-Glutamate + D-Glucosamine 6-phosphate (R00768, EC 2.6.1.16). Catalysed by glutamine---fructose-6-phosphate transaminase (isomerizing): glmS (BLi00204).
Step 2: D-Glucosamine 6-phosphate <=> alpha-D-Glucosamine 1-phosphate. alpha-D-Glucosamine 1-phosphate <=> D-Glucosamine 6-phosphate (R02060, EC 5.4.2.10). Catalysed by phosphoglucosamine mutase: glmM (BLi00203).
Step 3: alpha-D-Glucosamine 1-phosphate => N-Acetyl-alpha-D-glucosamine 1-phosphate. Acetyl-CoA + alpha-D-Glucosamine 1-phosphate <=> CoA + N-Acetyl-alpha-D-glucosamine 1-phosphate (R05332, EC 2.3.1.157). Catalysed by bifunctional UDP-N-acetylglucosamine pyrophosphorylase / glucosamine-1-phosphate N-acetyltransferase: glmU (BLi00063).
Step 4: N-Acetyl-alpha-D-glucosamine 1-phosphate => UDP-N-acetyl-alpha-D-glucosamine. UTP + N-Acetyl-alpha-D-glucosamine 1-phosphate <=> Diphosphate + UDP-N-acetyl-alpha-D-glucosamine (R00416, EC 2.7.7.23). Catalysed by bifunctional UDP-N-acetylglucosamine pyrophosphorylase / glucosamine-1-phosphate N-acetyltransferase: glmU.
Step 5: UDP-N-acetyl-alpha-D-glucosamine => UDP-N-acetyl-3-(1-carboxyvinyl)-D-glucosamine. Phosphoenolpyruvate + UDP-N-acetyl-alpha-D-glucosamine <=> UDP-N-acetyl-3-(1-carboxyvinyl)-D-glucosamine + Orthophosphate (R00660, EC 2.5.1.7). Catalysed by UDP-N-acetylglucosamine 1-carboxyvinyltransferase: murA1 (BLi03922), murA2 (BLi03958).
Step 6: UDP-N-acetyl-3-(1-carboxyvinyl)-D-glucosamine => UDP-N-acetylmuramate. UDP-N-acetylmuramate + NAD+ <=> UDP-N-acetyl-3-(1-carboxyvinyl)-D-glucosamine + NADH + H+ (R03191, EC 1.3.1.98). Catalysed by UDP-N-acetylmuramate dehydrogenase: murB (BLi01740). Alternatively: UDP-N-acetylmuramate + NADP+ <=> UDP-N-acetyl-3-(1-carboxyvinyl)-D-glucosamine + NADPH + H+ (R03192, EC 1.3.1.98). Catalysed by UDP-N-acetylmuramate dehydrogenase: murB.

Reaction sequence 2
Step 1: alpha-D-Glucose => alpha-D-Glucose 6-phosphate. ATP + alpha-D-Glucose <=> ADP + alpha-D-Glucose 6-phosphate (R01786, EC 2.7.1.2). Catalysed by glucokinase: glcK (BLi02660).
Step 2: alpha-D-Glucose 6-phosphate <=> D-Glucose 1-phosphate. D-Glucose 1-phosphate <=> alpha-D-Glucose 6-phosphate (R00959, EC 5.4.2.2). Catalysed by phosphoglucomutase: pgcA (BLi00997).
Step 3: D-Glucose 1-phosphate <=> UDP-glucose. UTP + D-Glucose 1-phosphate <=> Diphosphate + UDP-glucose (R00289, EC 2.7.7.9). Catalysed by UTP--glucose-1-phosphate uridylyltransferase: yngB (BLi01281), gtaB (BLi03813).

Reaction sequence 3
Step 1: alpha-D-Galactose => alpha-D-Galactose 1-phosphate. ATP + alpha-D-Galactose <=> ADP + alpha-D-Galactose 1-phosphate (R01092, EC 2.7.1.6). Catalysed by galactokinase: galK (BLi04282).
Step 2: alpha-D-Galactose 1-phosphate <=> UDP-alpha-D-galactose. UDP-glucose + alpha-D-Galactose 1-phosphate <=> D-Glucose 1-phosphate + UDP-alpha-D-galactose (R00955, EC 2.7.7.12). Catalysed by UDPglucose--hexose-1-phosphate uridylyltransferase: galT (BLi04284).

Further reactions
* UDP-glucose => UDP-glucuronate. UDP-glucose + H2O + 2 NAD+ <=> UDP-glucuronate + 2 NADH + 2 H+ (R00286, EC 1.1.1.22). Catalysed by UDPglucose 6-dehydrogenase: tuaD (BLi03804).
* D-Fructose 6-phosphate <=> D-Mannose 6-phosphate. D-Mannose 6-phosphate <=> D-Fructose 6-phosphate (R00772, EC 5.3.1.8). Catalysed by mannose-6-phosphate isomerase: manA (BLi02107), pmi (BLi03822).
* UDP-glucose <=> UDP-alpha-D-galactose (R00291, EC 5.1.3.2). Catalysed by UDP-glucose 4-epimerase: galE1 (BLi01280), BLi03803, galE2 (BLi04041), galE3 (BLi04190), galE4 (BLi04283).
* D-Glucosamine 6-phosphate => D-Fructose 6-phosphate. D-Glucosamine 6-phosphate + H2O <=> D-Fructose 6-phosphate + Ammonia (R00765, EC 3.5.99.6). Catalysed by glucosamine-6-phosphate deaminase: BLi00726, nagB (BLi04349).
* UDP-N-acetyl-alpha-D-glucosamine <=> UDP-N-acetyl-D-mannosamine (R00420, EC 5.1.3.14). Catalysed by UDP-N-acetylglucosamine 2-epimerase (non-hydrolysing): mnaA (BLi03812).
* Chitin => N-Acetyl-D-glucosamine. Chitin + H2O <=> N-Acetyl-D-glucosamine + Chitin (R01206, EC 3.2.1.14). Catalysed by chitinase: BLi00338, BLi00339.
* N-Acetyl-D-glucosamine 6-phosphate => D-Glucosamine 6-phosphate. N-Acetyl-D-glucosamine 6-phosphate + H2O <=> D-Glucosamine 6-phosphate + Acetate (R02059, EC 3.5.1.25). Catalysed by N-acetylglucosamine-6-phosphate deacetylase: nagA (BLi04348).
* N-Acetyl-D-glucosamine => N-Acetyl-D-glucosamine 6-phosphate. Protein N(pi)-phospho-L-histidine + N-Acetyl-D-glucosamine <=> Protein histidine + N-Acetyl-D-glucosamine 6-phosphate (R05199, EC 2.7.1.193). Catalysed by sugar PTS system EIIA component: ypqE (BLi02359); N-acetylglucosamine PTS system EIICBA or EIICB component: BLi00268, nagP (BLi04352).
* Chitin => Chitobiose. Chitin + H2O <=> Chitobiose + Chitin (R02334, EC 3.2.1.14). Catalysed by chitinase: BLi00338, BLi00339.
* Chitobiose => N-Acetyl-D-glucosamine. Chitobiose + H2O <=> 2 N-Acetyl-D-glucosamine (R00022, EC 3.2.1.52). Catalysed by beta-N-acetylhexosaminidase: nagZ (BLi00187).
* N-Acetylmuramic acid 6-phosphate <=> N-Acetyl-D-glucosamine 6-phosphate. (R)-Lactate + N-Acetyl-D-glucosamine 6-phosphate <=> N-Acetylmuramic acid 6-phosphate + H2O (R08555, EC 4.2.1.126). Catalysed by N-acetylmuramic acid 6-phosphate etherase: murQ1 (BLi00191), murQ2 (BLi04351).
* N-Acetylmuramate => N-Acetylmuramic acid 6-phosphate. N-Acetylmuramate + Protein N(pi)-phospho-L-histidine <=> N-Acetylmuramic acid 6-phosphate + Protein histidine (R08559, EC 2.7.1.192). Catalysed by sugar PTS system EIIA component: ypqE.
* alpha-D-Glucose 6-phosphate <=> beta-D-Fructose 6-phosphate (R02740, EC 5.3.1.9). Catalysed by glucose-6-phosphate isomerase: pgi (BLi03314).
* alpha-D-Glucose 6-phosphate <=> D-Fructose 6-phosphate (R13199, EC 5.3.1.9). Catalysed by glucose-6-phosphate isomerase: pgi.
* D-Glucose 1-phosphate <=> ADP-glucose. ATP + D-Glucose 1-phosphate <=> Diphosphate + ADP-glucose (R00948, EC 2.7.7.27). Catalysed by glucose-1-phosphate adenylyltransferase: glgD (BLi03228), glgC (BLi03229).
* 1,4-beta-D-Xylan => D-Xylose. D-Xylose + 1,4-beta-D-Xylan <=> 1,4-beta-D-Xylan + H2O (R01433, EC 3.2.1.37). Catalysed by xylan 1,4-beta-xylosidase: xynB (BLi00864).
* Arabinan => L-Arabinose. Arabinan + H2O <=> Arabinan + L-Arabinose (R01762, EC 3.2.1.55). Catalysed by alpha-L-arabinofuranosidase: abfA (BLi03021).
* D-Fructose => D-Fructose 6-phosphate. ATP + D-Fructose <=> ADP + D-Fructose 6-phosphate (R00760, EC 2.7.1.4). Catalysed by fructokinase: gmuE (BLi03529).
* D-Glucose => alpha-D-Glucose 6-phosphate. Protein N(pi)-phospho-L-histidine + D-Glucose <=> Protein histidine + alpha-D-Glucose 6-phosphate (R02738, EC 2.7.1.199). Catalysed by sugar PTS system EIIA component: ypqE; glucose PTS system EIICBA or EIICB component: ptsG (BLi01598).

Other genes on the map
* BLi00804: NAD-dependent epimerase/dehydratase

The pathway described above: Amino sugar and nucleotide sugar metabolism - Bacillus licheniformis DSM 13 = ATCC 14580
KEGG pathway bld00520
Class: Metabolism > Glycan biosynthesis and metabolism

Modules complete in this genome
* UDP-Glc biosynthesis, Glc => UDP-Glc (M00549)
* UDP-Gal biosynthesis, Gal => UDP-Gal (M00554)
* UDP-GlcNAc biosynthesis, prokaryotes, Fru-6P => UDP-GlcNAc (M00909)
* UDP-MurNAc biosynthesis, Fru-6P => UDP-MurNAc (M00995)
